One subsystem of Streptococcus_SEED_model (SizheQiu/MetaStLbCom), a genome-scale metabolic model of an organism or community that the file does not name: 7 reactions and 5 genes.
The model file names no subsystems; reactions are grouped by the subsystem or pathway that their identifiers have in BiGG, VMH, KEGG or MetaCyc, so a group may be only a fragment of its pathway.

1. UDP N acetylmuramoyl L alanyl D glutamate L lysine gamma ligase ADP forming, EC 6.3.2.7
   ATP + L-Lysine + UDP-N-acetylmuramoyl-L-alanyl-D-glutamate <-> ADP + Phosphate + H+ + UDP-N-acetylmuramoyl-L-alanyl-D-glutamyl-L-lysine  (cytosol_0)
   Genes: s1_NODE_6_length_69247_cov_760.487431_82

2. Undecaprenyl-diphosphate phosphohydrolase, EC 3.6.1.27
   H2O + Bactoprenyl diphosphate -> Phosphate + 2 H+ + Undecaprenylphosphate  (cytosol_0)
   Genes: s1_NODE_1_length_157341_cov_1174.456920_53

3. UDPMurAcoyl L Ala D gamma Glu L Lys D Ala D Ala undecaprenyl phosphate phospho N acetylmuramoyl pentapeptide transferase, EC 2.7.8.13
   Undecaprenylphosphate + UDPMurAc(oyl-L-Ala-D-gamma-Glu-L-Lys-D-Ala-D-Ala) <-> UMP + MurAc(oyl-L-Ala-D-gamma-Glu-L-Lys-D-Ala-D-Ala)-diphospho- undecaprenol  (cytosol_0)
   Genes: s2_NODE_26_length_27149_cov_1174.908913_14

4. UDP N acetylmuramoyl L alanyl gamma D glutamyl meso 2 6 diaminopimeloyl D alanyl D alanine undecaprenyl phosphate phospho N acetylmuramoyl pentapeptide transferase, EC 2.7.8.13
   Undecaprenylphosphate + UDP-N-acetylmuramoyl-L-alanyl-D-glutamyl-6-carboxy-L-lysyl-D-alanyl- D-alanine <-> UMP + Undecaprenyl-diphospho-N-acetylmuramoyl-L-alanyl-D-glutamyl-meso-2-6-diaminopimeloyl-D-alanyl-D-alanine  (cytosol_0)
   Genes: s2_NODE_26_length_27149_cov_1174.908913_14

5. UDP N acetyl D glucosamine undecaprenyl diphospho N acetylmuramoyl L alanyl gamma D glutamyl meso 2 6 diaminopimeloyl D alanyl D alanine 4 beta N acetylglucosaminlytransferase, EC 2.4.1.227
   UDP-N-acetylglucosamine + Undecaprenyl-diphospho-N-acetylmuramoyl-L-alanyl-D-glutamyl-meso-2-6-diaminopimeloyl-D-alanyl-D-alanine <-> UDP + Undecaprenyl-diphospho-N-acetylmuramoyl--N-acetylglucosamine-L-ala-D-glu-meso-2-6-diaminopimeloyl-D-ala-D-ala  (cytosol_0)
   Genes: s1_NODE_10_length_49756_cov_874.845448_18

6. UDP N acetyl D glucosamine N acetyl alpha D muramyloyl L Ala gamma D Glu L Lys D Ala D Ala diphosphoundecaprenol 4 beta N acetylglucosaminlytransferase, EC 2.4.1.227
   UDP-N-acetylglucosamine + MurAc(oyl-L-Ala-D-gamma-Glu-L-Lys-D-Ala-D-Ala)-diphospho- undecaprenol <-> UDP + Undecaprenyl-diphospho-N-acetylmuramoyl-(N-acetylglucosamine)-L-alanyl-gamma-D-glutamyl-L-lysyl-D-alanyl-D-alanine  (cytosol_0)
   Genes: s1_NODE_10_length_49756_cov_874.845448_18

7. Undecaprenyl diphospho N acetylmuramoyl N acetylglucosamine L alanyl gamma D glutamyl L lysyl D alanyl D alanine ammonia ligase ADP forming, EC 6.3.5.-
   ATP + NH3 + Undecaprenyl-diphospho-N-acetylmuramoyl-(N-acetylglucosamine)-L-alanyl-gamma-D-glutamyl-L-lysyl-D-alanyl-D-alanine -> ADP + Phosphate + H+ + Undecaprenyl-diphospho-N-acetylmuramoyl-(N-acetylglucosamine)-L-alanyl-D-isoglutaminyl-L-lysyl-D-alanyl-D-alanine  (cytosol_0)
   Genes: s1_NODE_34_length_22648_cov_1100.370047_6

Subsystem: Peptidoglycan biosynthesis